Caprolactam degradation in Verrucosispora maris (strain AB-18-032)
Subsystem of Path2Models BMID000000140965, a genome-scale metabolic model of Verrucosispora maris (strain AB-18-032). It holds 2 reactions and 5 genes.
The model assigns no subsystems; reactions are grouped by the KEGG pathway of their KEGG reaction, so a group may be only a fragment of its pathway. Arrows are two-way because the pipeline did not curate directions.

reaction | equation | compartment | EC | gene rule | PMID
(3S)-3-hydroxyacyl-CoA hydro-lyase | H2O + 2,3-didehydroadipoyl-CoA <-> 3-hydroxyadipyl-CoA | intracellular | 4.2.1.17 | VAB18032_15685 | -
(S)-3-hydroxyacyl-CoA:NAD+ oxidoreductase | H(+) + NADH(2-) + 3-oxoadipyl-CoA(5-) <-> 3-hydroxyadipyl-CoA + NAD(+) | intracellular | 1.1.1.157, 1.1.1.35 | VAB18032_05425 or VAB18032_29471 or VAB18032_29526 or MetaCyc_GI1P_4993_MONOMER | -